# Chloroalkane and chloroalkene degradation - Chloroflexus aurantiacus Y-400-fl
KEGG pathway chl00625
Organism: Chloroflexus aurantiacus Y-400-fl (Prokaryotes > Bacteria > Chloroflexota > Chloroflexus)
Derived from the reference map by orthology, which does not show that the pathway is active here.
Class: Metabolism > Xenobiotics biodegradation and metabolism

Reactions
* Chloroacetic acid => Glycolate. Chloroacetic acid + H2O <=> Glycolate + Hydrochloric acid (R05287, EC 3.8.1.2, 3.8.1.3). Catalysed by 2-haloacid dehalogenase: Chy400_3119; haloacetate dehalogenase: Chy400_0837.
* trans-3-Chloro-2-propene-1-ol => trans-3-Chloroallyl aldehyde. trans-3-Chloro-2-propene-1-ol + NAD+ <=> trans-3-Chloroallyl aldehyde + NADH + H+ (R05233, EC 1.1.1.1). Catalysed by alcohol dehydrogenase: Chy400_1218; alcohol dehydrogenase, propanol-preferring: Chy400_1218, Chy400_2455, Chy400_3043.
* cis-3-Chloro-2-propene-1-ol => cis-3-Chloroallyl aldehyde. cis-3-Chloro-2-propene-1-ol + NAD+ <=> cis-3-Chloroallyl aldehyde + NADH + H+ (R05234, EC 1.1.1.1). Catalysed by alcohol dehydrogenase: Chy400_1218; alcohol dehydrogenase, propanol-preferring: Chy400_1218, Chy400_2455, Chy400_3043.
